Pathway: Phenylalanine, tyrosine and tryptophan biosynthesis - Acinetobacter baumannii ACICU
KEGG pathway abc00400
Organism: Acinetobacter baumannii ACICU (Prokaryotes > Bacteria > other Gammaproteobacteria > Acinetobacter)
The steps and any description are KEGG's general ones. This genome's genes are matched to them by orthology.
Class: Metabolism > Amino acid metabolism

Shikimate pathway, phosphoenolpyruvate + erythrose-4P => chorismate (module M00022, complete in this genome)
1. Phosphoenolpyruvate + D-Erythrose 4-phosphate => 2-Dehydro-3-deoxy-D-arabino-heptonate 7-phosphate. Phosphoenolpyruvate + D-Erythrose 4-phosphate + H2O <=> 2-Dehydro-3-deoxy-D-arabino-heptonate 7-phosphate + Orthophosphate (R01826, EC 2.5.1.54). Catalysed by 3-deoxy-7-phosphoheptulonate synthase: ACICU_01691, ACICU_02018.
2. 2-Dehydro-3-deoxy-D-arabino-heptonate 7-phosphate => 3-Dehydroquinate. 2-Dehydro-3-deoxy-D-arabino-heptonate 7-phosphate <=> 3-Dehydroquinate + Orthophosphate (R03083, EC 4.2.3.4). Catalysed by 3-dehydroquinate synthase: ACICU_03388.
3. 3-Dehydroquinate <=> 3-Dehydroshikimate. 3-Dehydroquinate <=> 3-Dehydroshikimate + H2O (R03084, EC 4.2.1.10). Catalysed by 3-dehydroquinate dehydratase I: ACICU_01993; 3-dehydroquinate dehydratase II: ACICU_02135.
4. 3-Dehydroshikimate <=> Shikimate. Shikimate + NADP+ <=> 3-Dehydroshikimate + NADPH + H+ (R02413, EC 1.1.1.25). Catalysed by shikimate dehydrogenase: ACICU_03310.
5. Shikimate => Shikimate 3-phosphate. ATP + Shikimate <=> ADP + Shikimate 3-phosphate (R02412, EC 2.7.1.71). Catalysed by shikimate kinase: ACICU_03389.
6. Shikimate 3-phosphate <=> 5-O-(1-Carboxyvinyl)-3-phosphoshikimate. Phosphoenolpyruvate + Shikimate 3-phosphate <=> Orthophosphate + 5-O-(1-Carboxyvinyl)-3-phosphoshikimate (R03460, EC 2.5.1.19). Catalysed by cyclohexadieny/prephenate dehydrogenase / 3-phosphoshikimate 1-carboxyvinyltransferase: ACICU_02474.
7. 5-O-(1-Carboxyvinyl)-3-phosphoshikimate => Chorismate. 5-O-(1-Carboxyvinyl)-3-phosphoshikimate <=> Chorismate + Orthophosphate (R01714, EC 4.2.3.5). Catalysed by chorismate synthase: ACICU_01730.

Tryptophan biosynthesis, chorismate => tryptophan (module M00023, complete in this genome)
1. Chorismate => Anthranilate. Chorismate + Ammonia <=> Anthranilate + Pyruvate + H2O (R00985, EC 4.1.3.27). Catalysed by anthranilate synthase component I: ACICU_00295; anthranilate synthase component II: ACICU_02553. Alternatively: Chorismate + L-Glutamine <=> Anthranilate + Pyruvate + L-Glutamate (R00986, EC 4.1.3.27). Catalysed by anthranilate synthase component I: ACICU_00295; anthranilate synthase component II: ACICU_02553.
2. Anthranilate <=> N-(5-Phospho-D-ribosyl)anthranilate. N-(5-Phospho-D-ribosyl)anthranilate + Diphosphate <=> Anthranilate + 5-Phospho-alpha-D-ribose 1-diphosphate (R01073, EC 2.4.2.18). Catalysed by anthranilate phosphoribosyltransferase: ACICU_02556.
3. N-(5-Phospho-D-ribosyl)anthranilate <=> 1-(2-Carboxyphenylamino)-1-deoxy-D-ribulose 5-phosphate (R03509, EC 5.3.1.24). Catalysed by phosphoribosylanthranilate isomerase: ACICU_03123.
4. 1-(2-Carboxyphenylamino)-1-deoxy-D-ribulose 5-phosphate <=> Indoleglycerol phosphate. 1-(2-Carboxyphenylamino)-1-deoxy-D-ribulose 5-phosphate <=> Indoleglycerol phosphate + CO2 + H2O (R03508, EC 4.1.1.48). Catalysed by indole-3-glycerol phosphate synthase: ACICU_02557.
5. Indoleglycerol phosphate <=> L-Tryptophan. L-Serine + Indoleglycerol phosphate <=> L-Tryptophan + D-Glyceraldehyde 3-phosphate + H2O (R02722, EC 4.2.1.20). Catalysed by tryptophan synthase alpha chain: ACICU_03117; tryptophan synthase beta chain: ACICU_03122, ACICU_01728.

Phenylalanine biosynthesis, chorismate => phenylpyruvate => phenylalanine (module M00024, complete in this genome)
1. Chorismate <=> Prephenate (R01715, EC 5.4.99.5). Catalysed by chorismate mutase: ACICU_02284; chorismate mutase / prephenate dehydratase: ACICU_02475.
2. Prephenate => Phenylpyruvate. Prephenate <=> Phenylpyruvate + H2O + CO2 (R01373, EC 4.2.1.51). Catalysed by chorismate mutase / prephenate dehydratase: ACICU_02475.
3. Phenylpyruvate <=> L-Phenylalanine. L-Phenylalanine + 2-Oxoglutarate <=> Phenylpyruvate + L-Glutamate (R00694, EC 2.6.1.1, 2.6.1.57, 2.6.1.9). Catalysed by aspartate aminotransferase: ACICU_02786; histidinol-phosphate aminotransferase: ACICU_00633; aromatic-amino-acid transaminase: ACICU_00097.

Tyrosine biosynthesis, chorismate => arogenate => tyrosine (module M00040, complete in this genome)
1. Chorismate <=> Prephenate. Reaction R01715 (ACICU_02284, ACICU_02475), as in step 1 of module M00024.
2. Prephenate => L-Arogenate. Oxaloacetate + L-Arogenate <=> L-Aspartate + Prephenate (R01731, EC 2.6.1.57). Catalysed by aromatic-amino-acid transaminase: ACICU_00097.
3. L-Arogenate => L-Tyrosine. L-Arogenate + NAD+ <=> L-Tyrosine + CO2 + NADH + H+ (R00732, EC 1.3.1.43). Catalysed by cyclohexadieny/prephenate dehydrogenase / 3-phosphoshikimate 1-carboxyvinyltransferase: ACICU_02474.

Tyrosine biosynthesis, chorismate => HPP => tyrosine (module M00025, partly present)
1. Chorismate <=> Prephenate. Reaction R01715 (ACICU_02284, ACICU_02475), as in step 1 of module M00024.
2. Prephenate <=> 3-(4-Hydroxyphenyl)pyruvate. Prephenate + NAD+ <=> 3-(4-Hydroxyphenyl)pyruvate + CO2 + NADH + H+ (R01728, EC 1.3.1.12). Catalysed by cyclohexadieny/prephenate dehydrogenase / 3-phosphoshikimate 1-carboxyvinyltransferase: ACICU_02474.
3. 3-(4-Hydroxyphenyl)pyruvate <=> L-Tyrosine. L-Tyrosine + 2-Oxoglutarate <=> 3-(4-Hydroxyphenyl)pyruvate + L-Glutamate (R00734, EC 2.6.1.1, 2.6.1.57, 2.6.1.9). Catalysed by aspartate aminotransferase: ACICU_02786; histidinol-phosphate aminotransferase: ACICU_00633; aromatic-amino-acid transaminase: ACICU_00097.

Further reactions
  L-Arogenate => L-Phenylalanine. L-Arogenate <=> L-Phenylalanine + H2O + CO2 (R00691, EC 4.2.1.51). Catalysed by chorismate mutase / prephenate dehydratase: ACICU_02475.
  3-Dehydroshikimate => 3,4-Dihydroxybenzoate. 3-Dehydroshikimate <=> 3,4-Dihydroxybenzoate + H2O (R01627, EC 4.2.1.118). Catalysed by 3-dehydroshikimate dehydratase: ACICU_01992.
  Shikimate <=> 3-Dehydroshikimate. Shikimate + PQQ <=> 3-Dehydroshikimate + PQQH2 (R02415, EC 1.1.5.8). Catalysed by quinate dehydrogenase (quinone): ACICU_01990, ACICU_00688.
  Indoleglycerol phosphate <=> Indole. Indoleglycerol phosphate <=> Indole + D-Glyceraldehyde 3-phosphate (R02340, EC 4.2.1.20). Catalysed by tryptophan synthase alpha chain: ACICU_03117; tryptophan synthase beta chain: ACICU_03122, ACICU_01728.
  Indole => L-Tryptophan. L-Serine + Indole <=> L-Tryptophan + H2O (R00674, EC 4.2.1.20). Catalysed by tryptophan synthase alpha chain: ACICU_03117; tryptophan synthase beta chain: ACICU_03122, ACICU_01728.
  Quinate <=> 3-Dehydroquinate. Quinate + PQQ <=> PQQH2 + 3-Dehydroquinate (R01873, EC 1.1.5.8). Catalysed by quinate dehydrogenase (quinone): ACICU_01990, ACICU_00688.

Modules complete in this genome
  Shikimate pathway, phosphoenolpyruvate + erythrose-4P => chorismate (M00022)
  Tryptophan biosynthesis, chorismate => tryptophan (M00023)
  Phenylalanine biosynthesis, chorismate => phenylpyruvate => phenylalanine (M00024)
  Tyrosine biosynthesis, chorismate => arogenate => tyrosine (M00040)
